Organism: Homo sapiens
Category: Metabolic

Summary:
A triglyceride (TG, triacylglycerol, TAG, or triacylglyceride) is an ester derived from glycerol and three fatty acids. Triglycerides are the main constituents of body fat in humans and other animals, as well as vegetable fat. They are also present in the blood to enable the bidirectional transference of adipose fat and blood glucose from the liver, and are a major component of human skin oils. (Wikipedia) De novo biosynthesis of triglycerides is also known as the phosphatidic acid pathway, and it is mainly associated with the liver and adipose tissue. All membrane-localized enzymes are coloured dark green in the image. First, dihydroxyacetone phosphate (or glycerone phosphate) from glycolysis is used by the cytosolic enzyme glycerol-3-phosphate dehydrogenase [NAD(+)] to synthesize sn-glycerol 3-phosphate. Second, the mitochondrial outer membrane enzyme glycerol-3-phosphate acyltransferase esterifies an acyl-group to the sn-1 position of sn-glycerol 3-phosphate to form 1-acyl-sn-glycerol 3-phosphate (lysophosphatidic acid or LPA). The next three steps are localized to the endoplasmic reticulum membrane. The enzyme 1-acyl-sn-glycerol-3-phosphate acyltransferase converts LPA into phosphatidic acid (1,2-diacyl-sn-glycerol 3-phosphate) by esterifying an acyl-group to the sn-2 position of the glycerol backbone. Next, magnesium-dependent phosphatidate phosphatase catalyzes the conversion of phosphatidic acid into diacylglycerol. Last, the enzyme diacylglycerol O-acyltransferase synthesizes triacylglycerol from diacylglycerol and a fatty acyl-CoA.

Steps:
1. NADH + Dihydroxyacetone phosphate + Hydrogen Ion => NAD + Glycerol 3-phosphate; catalyst: Glycerol-3-phosphate dehydrogenase [NAD(+)], cytoplasmic (GPD1)
2. Tetradecanoyl-CoA + Glycerol 3-phosphate => Coenzyme A + LPA(14:0/0:0); catalyst: Glycerol-3-phosphate acyltransferase 1, mitochondrial (GPAM)
3. LPA(14:0/0:0) + Myristoleoyl-CoA => Coenzyme A + PA(14:0/14:1(9Z)); catalyst: 1-acyl-sn-glycerol-3-phosphate acyltransferase alpha (AGPAT1)
4. PA(14:0/14:1(9Z)) + Water => DG(14:0/14:1(9Z)/0:0) + Phosphate; catalyst: Phosphatidate phosphatase LPIN1 (LPIN1)
5. DG(14:0/14:1(9Z)/0:0) + Stearidonoyl-CoA => Coenzyme A + TG(14:0/14:1(9Z)/18:4(6Z,9Z,12Z,15Z)); catalyst: Diacylglycerol O-acyltransferase 1 (DGAT1)

Linked pathways:
Glycolysis via Dihydroxyacetone phosphate

Proteins:
Glycerol-3-phosphate acyltransferase 1, mitochondrial (GPAM, Q9HCL2); Glycerol-3-phosphate dehydrogenase [NAD(+)], cytoplasmic (GPD1, P21695); 1-acyl-sn-glycerol-3-phosphate acyltransferase alpha (AGPAT1, Q99943); Diacylglycerol O-acyltransferase 1 (DGAT1, O75907); Phosphatidate phosphatase LPIN1 (LPIN1, Q14693)

Metabolites:
Coenzyme A; DG(14:0/14:1(9Z)/0:0); Dihydroxyacetone phosphate; Glycerol 3-phosphate; Hydrogen Ion; LPA(14:0/0:0); Myristoleoyl-CoA; NAD; NADH; PA(14:0/14:1(9Z)); Phosphate; Stearidonoyl-CoA; TG(14:0/14:1(9Z)/18:4(6Z,9Z,12Z,15Z)); Tetradecanoyl-CoA; Water

References:
PMID 18238778, PMID 21873652, PMID 16214399, PMID 8944226, PMID 24549054, PMID 7772607, PMID 14702039, PMID 17974005

Pathway: De Novo Triacylglycerol Biosynthesis TG(14:0/14:1(9Z)/18:4(6Z,9Z,12Z,15Z)) (SMP0016405, PW017280)